One subsystem of SRR9205716.asm1 (Gibbons-Lab/2021_microbiome_course_data), a genome-scale metabolic model of an organism or community that the file does not name: 38 reactions and 13 genes.
The model file names no subsystems; reactions are grouped by the subsystem or pathway that their identifiers have in BiGG, VMH, KEGG or MetaCyc, so a group may be only a fragment of its pathway.

- 3 Hydroxy 4Z decenoyl CoA ⇌ 2 trans 4 cis decadienoyl CoA + H2O in the cytosol. 3 hydroxyacyl CoA dehydratase  3 hydroxy  4Z  decenyl CoA, encoded by k141_77_39.
- H2O + Linoleic coenzyme A → CoA + H+ + Linoleic acid (all cis C18:2) n-6 in the cytosol. Linoleoyl-CoA hydrolase (18:2(9Z,12Z)) (EC 3.1.2.2), no gene assigned. Rhea 40143, 40144; KEGG R08177; MetaNetX MNXR99136.
- ATP + CoA + Tetradecenoate (n-C14:1) → AMP + Diphosphate + Tetradecenoyl-CoA (n-C14:1CoA) in the cytosol. Fatty acid  CoA ligase  tetradecenoate (EC 6.2.1.3), encoded by k141_102_19 or k141_122_15 or k141_13_124 or k141_13_47 or k141_73_58 or k141_99_274. MetaNetX MNXR99148.
- ATP + CoA + Hexanoate (n-C6:0) → AMP + Hexanoyl-CoA (n-C6:0CoA) + Diphosphate in the cytosol. Fatty acid  CoA ligase  hexanoate, encoded by k141_13_47.
- ATP [cytosol] + CoA [cytosol] + H+ [periplasm] + Heptanoate [periplasm] → AMP [cytosol] + H+ [cytosol] + Heptanoyl-COA [cytosol] + Diphosphate [cytosol]. Fatty acid  CoA ligase  heptanoate transport via vectoral Co A coupling, encoded by k141_13_47 or k141_99_43.
- FAD + Heptanoyl-COA + 2 H+ ⇌ FADH2 + Hep 2 enoyl CoA in the cytosol. Acyl CoA dehydrogenase  heptanoyl CoA, no gene assigned.
- H2O + Heptanoyl-COA → CoA + H+ + Heptanoate in the cytosol. Fatty acid CoA thioesterase  heptanoate, no gene assigned.
- ATP + CoA + Heptanoate → AMP + Heptanoyl-COA + Diphosphate in the cytosol. Acyl-CoA synthetase (7:0), encoded by k141_13_47 or k141_99_274.
- ATP [cytosol] + CoA [cytosol] + H+ [periplasm] + 10 Phenyldecanoic acid [periplasm] → AMP [cytosol] + H+ [cytosol] + Phenyl Decanoyl CoA Phe C100CoA [cytosol] + Diphosphate [cytosol]. Fatty acid  CoA ligase  Phenyl decanoate transport via vectoral Co A coupling, encoded by k141_13_47 or k141_99_43.
- FAD + Phenyl Decanoyl CoA Phe C100CoA + 2 H+ ⇌ FADH2 + Phenyl deca 2 enoyl CoA in the cytosol. Acyl CoA dehydrogenase  Phenyldecanoyl CoA, encoded by k141_108_24.
- ATP [cytosol] + CoA [cytosol] + H+ [periplasm] + 5 phenylvaleric acid [periplasm] → AMP [cytosol] + H+ [cytosol] + Diphosphate [cytosol] + Phenyl Pentanoyl CoA Phe C50CoA [cytosol]. Fatty acid  CoA ligase  Phenyl pentanoate transport via vectoral Co A coupling, encoded by k141_13_47 or k141_99_43.
- FAD + Phenyl Pentanoyl CoA Phe C50CoA + 2 H+ ⇌ FADH2 + Phenyl pent 2 enoyl CoA in the cytosol. Acyl CoA dehydrogenase  Phenylpentanoyl CoA, encoded by k141_108_24.
- ATP [cytosol] + CoA [cytosol] + H+ [periplasm] + 6 Phenylhexanoic acid [periplasm] → AMP [cytosol] + H+ [cytosol] + Phenyl Hexanoyl CoA Phe C160CoA [cytosol] + Diphosphate [cytosol]. Fatty acid  CoA ligase  Phenyl hexanoate transport via vectoral Co A coupling, encoded by k141_13_47 or k141_99_43.
- FAD + Phenyl Hexanoyl CoA Phe C160CoA + 2 H+ ⇌ FADH2 + Phenyl hexa 2 enoyl CoA in the cytosol. Acyl CoA dehydrogenase  Phenylhexanoyl CoA, encoded by k141_108_24.
- ATP [cytosol] + CoA [cytosol] + H+ [periplasm] + 7 Phenylheptanoic acid [periplasm] → AMP [cytosol] + H+ [cytosol] + Phenyl Heptanoyl CoA Phe C70CoA [cytosol] + Diphosphate [cytosol]. Fatty acid  CoA ligase  Phenyl heptanoate transport via vectoral Co A coupling, encoded by k141_13_47 or k141_99_43.
- FAD + Phenyl Heptanoyl CoA Phe C70CoA + 2 H+ ⇌ FADH2 + Phenyl hepta 2 enoyl CoA in the cytosol. Acyl CoA dehydrogenase  Phenylheptanoyl CoA, encoded by k141_108_24.
- ATP [cytosol] + CoA [cytosol] + H+ [periplasm] + 8 Phenyloctanoic acid [periplasm] → AMP [cytosol] + H+ [cytosol] + Phenyl Octanoyl CoA Phe C80CoA [cytosol] + Diphosphate [cytosol]. Fatty acid  CoA ligase  Phenyl octanoate transport via vectoral Co A coupling, encoded by k141_13_47 or k141_99_43.
- FAD + Phenyl Octanoyl CoA Phe C80CoA + 2 H+ ⇌ FADH2 + Phenyl octa 2 enoyl CoA in the cytosol. Acyl CoA dehydrogenase  Phenyloctanoyl CoA, encoded by k141_108_24.
- ATP [cytosol] + CoA [cytosol] + H+ [periplasm] + 9 Phenylnonanoic acid [periplasm] → AMP [cytosol] + H+ [cytosol] + Phenyl nonanoyl CoA Phe C90CoA [cytosol] + Diphosphate [cytosol]. Fatty acid  CoA ligase  Phenyl nonanoate transport via vectoral Co A coupling, encoded by k141_13_47 or k141_99_43.
- FAD + Phenyl nonanoyl CoA Phe C90CoA + 2 H+ ⇌ FADH2 + Phenyl nona 2 enoyl CoA in the cytosol. Acyl CoA dehydrogenase  Phenylnonanoyl CoA, encoded by k141_108_24.
- 3 Hydroxy 4Z decenoyl CoA + NAD+ → 3 oxo 4Z decenoyl CoA + H+ + NADH in the cytosol. 3 hydroxyacyl CoA dehydrogenase  3 oxo  4Z  decenyl CoA, no gene assigned.
- H2O + Vaccenyl coenzyme A → CoA + H+ + Vaccenic acid in the cytosol. Palmitoyl Coenzyme A Hydrolase, no gene assigned.
- H+ + Malonyl CoA → Acetyl-CoA + CO2 in the cytosol. Malonyl-CoA Decarboxylase cytoplasmic (EC 4.1.1.9), encoded by k141_129_44 and k141_53_105. Rhea 18781, 18782; KEGG R00233; MetaNetX MNXR101412.
- Acetyl-CoA + 8 H+ + 3 Malonyl CoA + 6 NADPH → 3 CO2 + 4 CoA + 2 H2O + 6 NADP+ + Octanoate (n-C8:0) in the cytosol. Fatty acid synthase  n C80   lumped reaction (EC 2.3.1.85), encoded by k141_99_17. MetaNetX MNXR99416.
- 3 H+ + Malonyl CoA + 2 NADPH + Octanoate (n-C8:0) → CO2 + CoA + Decanoate (n-C10:0) + H2O + 2 NADP+ in the cytosol. Fatty acid synthase  n C100 (EC 2.3.1.85), encoded by k141_99_17. MetaNetX MNXR99382.
- Decanoate (n-C10:0) + 3 H+ + Malonyl CoA + 2 NADPH → CO2 + CoA + Dodecanoate (n-C12:0) + H2O + 2 NADP+ in the cytosol. Fatty acid synthase  n C120 (EC 2.3.1.85), encoded by k141_99_17. MetaNetX MNXR99386.
- Dodecanoate (n-C12:0) + 3 H+ + Malonyl CoA + 2 NADPH → CO2 + CoA + H2O + 2 NADP+ + Tetradecanoate (n-C14:0) in the cytosol. Fatty acid synthase  n C140 (EC 2.3.1.85), encoded by k141_74_3 or k141_99_17. MetaNetX MNXR99390.
- ATP + 7 CoA + 6 FAD + 6 H2O + 6 NAD+ + Tetradecanoate (n-C14:0) → 7 Acetyl-CoA + AMP + 6 FADH2 + 6 H+ + 6 NADH + Diphosphate in the cytosol. Fatty acid oxidation (tetradecanoate), no gene assigned. MetaNetX MNXR99245.
- 3 H+ + Malonyl CoA + 2 NADPH + Tetradecanoate (n-C14:0) → CO2 + CoA + H2O + Hexadecanoate (n-C16:0) + 2 NADP+ in the cytosol. Fatty acid synthase  n C160 (EC 2.3.1.85), encoded by k141_99_17. MetaNetX MNXR99396.
- 3 H+ + Hexadecanoate (n-C16:0) + Malonyl CoA + 2 NADPH → CO2 + CoA + H2O + 2 NADP+ + Octadecanoate (n-C18:0) in the cytosol. Fatty acid synthase  n C180 (EC 2.3.1.85), encoded by k141_99_17. MetaNetX MNXR99402.
- 4 H+ + Hexadecanoate (n-C16:0) + Malonyl CoA + 3 NADPH + O2 → CO2 + CoA + 3 H2O + 3 NADP+ + Octadecenoate (n-C18:1) in the cytosol. Fatty acid synthase  n C181, encoded by k141_99_17. MetaNetX MNXR99406.
- 4 H+ + Malonyl CoA + 3 NADPH + O2 + Tetradecanoate (n-C14:0) → CO2 + CoA + 3 H2O + Hexadecenoate (n-C16:1) + 3 NADP+ in the cytosol. Fatty acid synthase  n C161, encoded by k141_99_17. MetaNetX MNXR99400.
- ATP + CoA + Dodecanoate (n-C12:0) → AMP + Dodecanoyl-CoA (n-C12:0CoA) + Diphosphate in the cytosol. Long-Chain-Fatty-Acid Coenzyme A Ligase, encoded by k141_122_15 or k141_13_124 or k141_13_47 or k141_73_58 or k141_99_274.
- H2O + Phosphatidylethanolamine (dihexadecanoyl, n-C16:0) → 2-Acyl-sn-glycero-3-phosphoethanolamine (n-C16:0) + H+ + Hexadecanoate (n-C16:0) in the cytosol. PLIPA1E160 (EC 3.1.1.32), no gene assigned. MetaNetX MNXR102977.
- H2O + Pentanoyl-CoA → CoA + H+ + Pentanoate in the cytosol. Fatty acid CoA thioesterase  pentanoate, no gene assigned.
- ATP + CoA + Pentanoate → AMP + Diphosphate + Pentanoyl-CoA in the cytosol. Fatty acid  CoA ligase  pentanoate, encoded by k141_13_47.
- H2O + Nonanoyl CoA → CoA + H+ + Nonanoate in the cytosol. Fatty acid CoA thioesterase  nonanoate, no gene assigned.
- ATP + CoA + Nonanoate → AMP + Nonanoyl CoA + Diphosphate in the cytosol. Fatty acid  CoA ligase  nonanoic acid, encoded by k141_13_47.

Genes: k141_108_24, k141_77_39, k141_102_19, k141_122_15, k141_13_124, k141_13_47, k141_73_58, k141_99_274, k141_99_43, k141_99_17, k141_74_3, k141_129_44, k141_53_105

Subsystem: Fatty Acid Metabolism